One subsystem of AGORA2 Escherichia coli PA42, a genome-scale metabolic model of Escherichia coli PA42, version 2.01: 10 reactions and 10 genes.

1. acetyl-CoA C-acyltransferase (butanoyl-CoA) (r), EC 2.3.1.16
   Acetyl-CoA + Butanoyl-CoA <=> 3-Oxohexanoyl-CoA + CoA  (cytosol)
   Genes: (ECPA42_RS09830 or ECPA42_RS02100) or (ECPA42_RS09830 or ECPA42_RS02100 or ECPA42_RS07270)

2. acetyl-CoA C-acyltransferase (hexanoyl-CoA) (r), EC 2.3.1.16
   Acetyl-CoA + Hexanoyl-CoA (n-C6:0CoA) <=> 3-Oxooctanoyl-CoA + CoA  (cytosol)
   Genes: ECPA42_RS02100 or ECPA42_RS09830

3. acetyl-CoA C-acyltransferase (octanoyl-CoA) (r), EC 2.3.1.16
   Acetyl-CoA + Octanoyl-CoA (n-C8:0CoA) <=> 3-Oxodecanoyl-CoA + CoA  (cytosol)
   Genes: ECPA42_RS09830 or ECPA42_RS02100

4. acetyl-CoA C-acyltransferase (decanoyl-CoA) (r), EC 2.3.1.16
   Acetyl-CoA + Decanoyl-CoA (n-C10:0CoA) <=> 3-Oxododecanoyl-CoA + CoA  (cytosol)
   Genes: ECPA42_RS02100 or ECPA42_RS09830

5. acetyl-CoA C-acyltransferase (dodecanoyl-CoA) (r), EC 2.3.1.16
   Acetyl-CoA + Dodecanoyl-CoA (n-C12:0CoA) <=> 3-Oxotetradecanoyl-CoA + CoA  (cytosol)
   Genes: ECPA42_RS02100 or ECPA42_RS09830

6. acetyl-CoA C-acyltransferase (tetradecanoyl-CoA) (r), EC 2.3.1.16
   Acetyl-CoA + Tetradecanoyl-CoA (n-C14:0CoA) <=> 3-oxopalmitoyl-CoA(4-) + CoA  (cytosol)
   Genes: ECPA42_RS09830 or ECPA42_RS02100

7. Acetyl Coenzyme A Acp Transacylase, EC 2.3.1.38
   acyl carrier protein + Acetyl-CoA <=> Acetyl-ACP + CoA  (cytosol)
   Genes: ECPA42_RS17505 and (ECPA42_RS18275 or ECPA42_RS17485)

8. Butyrobetainyl-CoA conversion to crotonobetainyl-CoA
   gamma-butyrobetainyl-CoA + NAD+ <=> crotonobetainyl-CoA + H+ + NADH  (cytosol)

9. crotonobetainyl-CoA: carnitine CoA transferase, EC 2.8.3.21
   L-Carnitine + crotonobetainyl-CoA <=> L-Carnitinyl-CoA + crotonobetaine  (cytosol)
   Genes: ECPA42_RS24080

10. Malonyl Coenzyme A-Acp Transacylase, EC 2.3.1.85
   acyl carrier protein + Malonyl-CoA <=> CoA + Malonyl-[acyl-carrier protein]  (cytosol)
   Genes: ECPA42_RS30020 or ECPA42_RS17500 or ECPA42_RS18270

Subsystem: Fatty acid oxidation